SRR9220006.asm1 (Gibbons-Lab/2021_microbiome_course_data): Valine, leucine, and isoleucine metabolism
Organism: an organism or community that the file does not name
18 reactions and 15 genes.
The model file names no subsystems; reactions are grouped by the subsystem or pathway that their identifiers have in BiGG, VMH, KEGG or MetaCyc, so a group may be only a fragment of its pathway.

1. Dihydroxy-acid dehydratase (2,3-dihydroxy-3-methylbutanoate), EC 4.2.1.9
   (R)-2,3-Dihydroxy-3-methylbutanoate => 3-Methyl-2-oxobutanoate + H2O  (cytosol)
   Genes: k141_27_83

2. 2-isopropylmalate synthase, EC 2.3.3.13
   3-Methyl-2-oxobutanoate + Acetyl-CoA + H2O => 3-Carboxy-3-hydroxy-4-methylpentanoate + Coenzyme A + H+  (cytosol)
   Genes: k141_31_209

3. 2-isopropylmalate hydratase, EC 4.2.1.33
   2-Isopropylmaleate + H2O <=> 3-Carboxy-3-hydroxy-4-methylpentanoate  (cytosol)
   Genes: k141_31_241 or k141_31_242 or (k141_31_241 and k141_31_242)

4. Valine transaminase, EC 2.6.1.42, 2.6.1.6
   2-Oxoglutarate + L-Valine <=> 3-Methyl-2-oxobutanoate + L-Glutamate  (cytosol)
   Genes: k141_10_143

5. Valine-pyruvate aminotransferase, EC 2.6.1.66
   3-Methyl-2-oxobutanoate + L-Alanine <=> Pyruvate + L-Valine  (cytosol)
   Genes: k141_7_9

6. 2-aceto-2-hydroxybutanoate synthase, EC 2.2.1.6
   2-Oxobutanoate + H+ + Pyruvate => (S)-2-Aceto-2-hydroxybutanoate + CO2  (cytosol)
   Genes: k141_31_277 or k141_31_278 or (k141_31_277 and k141_31_278)

7. Ketol-acid reductoisomerase (2-Acetolactate), EC 1.1.1.86
   (S)-2-Aceto-2-hydroxybutanoate + H+ + Nicotinamide adenine dinucleotide phosphate - reduced <=> (R)-2,3-Dihydroxy-3-methylpentanoate + Nicotinamide adenine dinucleotide phosphate  (cytosol)
   Genes: k141_31_105 or k141_31_106

8. Dihydroxy-acid dehydratase (2,3-dihydroxy-3-methylpentanoate), EC 4.2.1.9
   (R)-2,3-Dihydroxy-3-methylpentanoate => (S)-3-Methyl-2-oxopentanoate + H2O  (cytosol)
   Genes: k141_27_83

9. Isoleucine transaminase, EC 2.6.1.42
   2-Oxoglutarate + L-Isoleucine <=> (S)-3-Methyl-2-oxopentanoate + L-Glutamate  (cytosol)
   Genes: k141_10_143

10. Leucine transaminase, EC 2.6.1.42, 2.6.1.6, 2.6.1.67
   2-Oxoglutarate + L-Leucine <=> 4-Methyl-2-oxopentanoate + L-Glutamate  (cytosol)
   Genes: k141_10_143

11. Acetolactate synthase, EC 2.2.1.6
   H+ + 2 Pyruvate => (S)-2-Acetolactate + CO2  (cytosol)
   Genes: k141_31_277 or k141_31_278 or (k141_31_277 and k141_31_278)

12. Ketol-acid reductoisomerase (2,3-dihydroxy-3-methylbutanoate), EC 1.1.1.383, 1.1.1.86
   (R)-2,3-Dihydroxy-3-methylbutanoate + Nicotinamide adenine dinucleotide phosphate <=> (S)-2-Acetolactate + H+ + Nicotinamide adenine dinucleotide phosphate - reduced  (cytosol)
   Genes: k141_31_105 or k141_31_106

13. IBHH
   2 methylbutyraldehyde + Nicotinamide adenine dinucleotide - reduced <=> H+ + Isobutanol + Nicotinamide adenine dinucleotide  (cytosol)
   Genes: k141_31_380 or k141_8_57

14. 3-isopropylmalate dehydrogenase, EC 1.1.1.85
   3-Carboxy-2-hydroxy-4-methylpentanoate + Nicotinamide adenine dinucleotide => 3-Carboxy-4-methyl-2-oxopentanoate + H+ + Nicotinamide adenine dinucleotide - reduced  (cytosol)
   Genes: k141_6_50

15. 2-Oxo-4-methyl-3-carboxypentanoate decarboxylation, EC 1.1.1.85
   3-Carboxy-4-methyl-2-oxopentanoate + H+ => 4-Methyl-2-oxopentanoate + CO2  (cytosol)
   Genes: k141_6_50 (can also be spontaneous)

16. 3-isopropylmalate dehydratase, EC 4.2.1.33
   3-Carboxy-2-hydroxy-4-methylpentanoate <=> 2-Isopropylmaleate + H2O  (cytosol)
   Genes: k141_31_241 or k141_31_242 or (k141_31_241 and k141_31_242)

17. L-threonine deaminase, EC 4.3.1.19
   L-Threonine => 2-Oxobutanoate + Ammonium  (cytosol)
   Genes: k141_10_25 or k141_28_4 or k141_31_277 or k141_31_278

18. Isoleucine biosynthesi step i
   2-Oxobutanoate + Hydroxy ethyl Thiamin diphosphate => (S)-2-Aceto-2-hydroxybutanoate + Thiamine diphosphate  (cytosol)
   Genes: k141_31_278 or (k141_31_277 and k141_31_278)

Genes: k141_31_277, k141_31_278, k141_27_83, k141_31_380, k141_8_57, k141_10_143, k141_6_50, k141_31_241, k141_31_242, k141_31_209, k141_31_105, k141_31_106, k141_10_25, k141_28_4, k141_7_9